One subsystem of AGORA2 Propionibacterium freudenreichii subsp shermanii CIRM BIA1, a genome-scale metabolic model of Propionibacterium freudenreichii subsp shermanii CIRM BIA1, version 2.01: 20 reactions and 17 genes.
Reactions are grouped by the subsystem they have in other AGORA2 strains.

- Citrate <=> cis-Aconitate + Water in the cytoplasm. aconitase (half-reaction A, Citrate hydro-lyase) (EC 4.2.1.3), encoded by unknown gene and g.3231.peg.19. MetaNetX MNXR443.
- cis-Aconitate + Water <=> Isocitrate in the cytoplasm. aconitase (half-reaction B, Isocitrate hydro-lyase) (EC 4.2.1.3), encoded by unknown gene and g.3231.peg.19. MetaNetX MNXR30609.
- Isocitrate + Nicotinamide adenine dinucleotide phosphate => 2-Oxoglutarate + Carbon dioxide + Nicotinamide adenine dinucleotide phosphate - reduced in the cytoplasm. Isocitrate Dehydrogenase (NADP) (EC 1.1.1.42), encoded by 754252.3.691_7.peg.
- Carbon dioxide + Reduced ferredoxin + Succinyl-CoA <=> 2-Oxoglutarate + Coenzyme A + Oxidized ferredoxin + proton in the cytoplasm. 2-oxoglutarate synthase (rev) (EC 1.2.7.3), encoded by g.3231.peg.1749 and g.3231.peg.1622. MetaNetX MNXR84838.
- 2-Oxoglutarate + proton + Thiamine diphosphate => 3-Carboxy-1-hydroxypropyl-ThPP + Carbon dioxide in the cytoplasm. 2-oxoglutarate dehydrogenase (EC 1.2.4.2), encoded by 754252.3.1017_12_11.peg or 754252.3.1017_12_11.peg. MetaNetX MNXR70375.
- 3-Carboxy-1-hydroxypropyl-ThPP + lipoamide <=> S-Succinyldihydrolipoamide + Thiamine diphosphate in the cytoplasm. 3-Carboxy-1-hydroxypropyl-ThPP:lipoamide (EC 1.2.4.2), encoded by 754252.3.1017_12_11.peg or 754252.3.1017_12_11.peg. MetaNetX MNXR79613.
- Citrate + Coenzyme A + proton <=> Acetyl-CoA + Water + Oxaloacetate in the cytoplasm. Oxaloacetate synthase, reversible (EC 2.3.3.1, 2.3.3.3, 4.1.3.7), encoded by 754252.3.118.peg or 754252.3.2294.peg. MetaNetX MNXR1298.
- L-malate + Nicotinamide adenine dinucleotide <=> proton + Nicotinamide adenine dinucleotide - reduced + Oxaloacetate in the cytoplasm. Malate Dehydrogenase (EC 1.1.1.299, 1.1.1.37), encoded by 754252.3.690_38.peg. Rhea 21435; KEGG R00342; MetaNetX MNXR101439.
- ATP + Oxaloacetate <=> ADP + Carbon dioxide + Phosphoenolpyruvate in the cytoplasm. phosphoenolpyruvate carboxykinase (EC 4.1.1.49), no gene assigned. MetaNetX MNXR4383.
- Flavin adenine dinucleotide reduced + Ubiquinone-8 <=> Flavin adenine dinucleotide oxidized + Ubiquinol-8 in the cytoplasm. succinate dehyrdogenase (EC 1.3.99.1), encoded by (g.3231.peg.187 or g.3231.peg.2320) and (g.3231.peg.2016 or g.3231.peg.489). MetaNetX MNXR84240.
- Fumarate + Menaquinol 8 => Menaquinone 8 + Succinate in the cytoplasm. fumarate reductase (EC 1.3.99.1), no gene assigned. MetaNetX MNXR26704.
- Menaquinone 8 + Succinate => Fumarate + Menaquinol 8 in the cytoplasm. succinate dehydrogenase (irreversible) (menaquinone8), encoded by 754252.3.1393_30.peg or 754252.3.917_27.peg or 754252.3.920_30.peg.
- 2-Demethylmenaquinol 8 + Fumarate => 2-Demethylmenaquinone 8 + Succinate in the cytoplasm. fumarate reductase (EC 1.3.99.1), no gene assigned. MetaNetX MNXR69006.
- Flavin adenine dinucleotide oxidized + Succinate => Flavin adenine dinucleotide reduced + Fumarate in the cytoplasm. succinate dehydrogenase, no gene assigned.
- Fumarate + Ubiquinol-8 => Ubiquinone-8 + Succinate in the cytoplasm. fumarate reductase (EC 1.3.99.1), no gene assigned.
- Ubiquinone-8 + Succinate => Fumarate + Ubiquinol-8 in the cytoplasm. succinate dehydrogenase (irreversible) (EC 1.3.5.2), encoded by 754252.3.1393_30.peg or 754252.3.917_27.peg or 754252.3.920_30.peg. MetaNetX MNXR69008.
- Fumarate + Water <=> L-malate in the cytoplasm. Fumarase (EC 4.2.1.2), encoded by 754252.3.1591_36.peg. Rhea 12463; KEGG R01082; MetaNetX MNXR99705.
- L-malate + Nicotinamide adenine dinucleotide => Carbon dioxide + Nicotinamide adenine dinucleotide - reduced + Pyruvate in the cytoplasm. malic enzyme (NAD) (EC 1.1.1.38), encoded by g.3231.peg.2229. MetaNetX MNXR3470.
- ATP + Coenzyme A + Succinate <=> ADP + hydrogenphosphate + Succinyl-CoA in the cytoplasm. succinyl-CoA synthetase (ADP-forming) (EC 6.2.1.5), no gene assigned. MetaNetX MNXR4958.
- dihydrolipoamide + Succinyl-CoA => S-Succinyldihydrolipoamide + Coenzyme A in the cytoplasm. succinyl-CoA:enzyme N6-(dihydrolipoyl)lysine S-succinyltransferase, irreversible, encoded by 754252.3.1017_12_11.peg or 754252.3.1017_12_11.peg.

Genes: 754252.3.1017_12_11.peg, g.3231.peg.19, 754252.3.1591_36.peg, 754252.3.691_7.peg, 754252.3.690_38.peg, g.3231.peg.2229, 754252.3.118.peg, 754252.3.2294.peg, g.3231.peg.1749, g.3231.peg.1622, g.3231.peg.187, g.3231.peg.2320, g.3231.peg.2016, g.3231.peg.489, 754252.3.1393_30.peg, 754252.3.917_27.peg, 754252.3.920_30.peg

Subsystem: Citric acid cycle